Transport in an organism or community that the file does not name (part 94 of 103)
Subsystem of modelKMX_galactosidase (edkerk/pcSecYeastSpecies), a genome-scale metabolic model of an organism or community that the file does not name. It holds 21473 reactions and 269 genes.
The model file names no subsystems; reactions are grouped by the subsystem or pathway that their identifiers have in BiGG, VMH, KEGG or MetaCyc, so a group may be only a fragment of its pathway.

reaction | equation | compartment | EC | gene rule | PMID
symport: D-glucose, H+ [e]<=>[c] | H+ [extracellular] + D-glucose [extracellular] → H+ [cytoplasm] + D-glucose [cytoplasm] | several | - | KLMA_30607 | -
symport: D-glucose, H+ [e]<=>[c] | H+ [cytoplasm] + D-glucose [cytoplasm] → H+ [extracellular] + D-glucose [extracellular] | several | - | KLMA_30607 | -
symport: D-glucose, H+ [e]<=>[c] | H+ [extracellular] + D-glucose [extracellular] → H+ [cytoplasm] + D-glucose [cytoplasm] | several | - | KLMA_60180 | -
symport: D-glucose, H+ [e]<=>[c] | H+ [cytoplasm] + D-glucose [cytoplasm] → H+ [extracellular] + D-glucose [extracellular] | several | - | KLMA_60180 | -
symport: D-glucose, H+ [e]<=>[c] | H+ [extracellular] + D-glucose [extracellular] → H+ [cytoplasm] + D-glucose [cytoplasm] | several | - | KLMA_70145 | -
symport: D-glucose, H+ [e]<=>[c] | H+ [cytoplasm] + D-glucose [cytoplasm] → H+ [extracellular] + D-glucose [extracellular] | several | - | KLMA_70145 | -
symport: D-glucose, H+ [e]<=>[c] | H+ [extracellular] + D-glucose [extracellular] → H+ [cytoplasm] + D-glucose [cytoplasm] | several | - | KLMA_80101 | -
symport: D-glucose, H+ [e]<=>[c] | H+ [cytoplasm] + D-glucose [cytoplasm] → H+ [extracellular] + D-glucose [extracellular] | several | - | KLMA_80101 | -
symport: D-glucose, H+ [e]<=>[c] | H+ [extracellular] + D-glucose [extracellular] → H+ [cytoplasm] + D-glucose [cytoplasm] | several | - | KLMA_10546 | -
symport: D-glucose, H+ [e]<=>[c] | H+ [cytoplasm] + D-glucose [cytoplasm] → H+ [extracellular] + D-glucose [extracellular] | several | - | KLMA_10546 | -
symport: D-glucose, H+ [e]<=>[c] | H+ [extracellular] + D-glucose [extracellular] → H+ [cytoplasm] + D-glucose [cytoplasm] | several | - | KLMA_10547 | -
symport: D-glucose, H+ [e]<=>[c] | H+ [cytoplasm] + D-glucose [cytoplasm] → H+ [extracellular] + D-glucose [extracellular] | several | - | KLMA_10547 | -
symport: D-glucose, H+ [e]<=>[c] | H+ [extracellular] + D-glucose [extracellular] → H+ [cytoplasm] + D-glucose [cytoplasm] | several | - | KLMA_50032 | -
symport: D-glucose, H+ [e]<=>[c] | H+ [cytoplasm] + D-glucose [cytoplasm] → H+ [extracellular] + D-glucose [extracellular] | several | - | KLMA_50032 | -
symport: D-glucose, H+ [e]<=>[c] | H+ [extracellular] + D-glucose [extracellular] → H+ [cytoplasm] + D-glucose [cytoplasm] | several | - | KLMA_80389 | -
symport: D-glucose, H+ [e]<=>[c] | H+ [cytoplasm] + D-glucose [cytoplasm] → H+ [extracellular] + D-glucose [extracellular] | several | - | KLMA_80389 | -
symport: D-glucose, H+ [e]<=>[c] | H+ [extracellular] + D-glucose [extracellular] → H+ [cytoplasm] + D-glucose [cytoplasm] | several | - | KLMA_70003 | -
symport: D-glucose, H+ [e]<=>[c] | H+ [cytoplasm] + D-glucose [cytoplasm] → H+ [extracellular] + D-glucose [extracellular] | several | - | KLMA_70003 | -
symport: D-glucose, H+ [e]<=>[c] | H+ [extracellular] + D-glucose [extracellular] → H+ [cytoplasm] + D-glucose [cytoplasm] | several | - | KLMA_80273 | -
symport: D-glucose, H+ [e]<=>[c] | H+ [cytoplasm] + D-glucose [cytoplasm] → H+ [extracellular] + D-glucose [extracellular] | several | - | KLMA_80273 | -
symport: D-glucose, H+ [e]<=>[c] | H+ [extracellular] + D-glucose [extracellular] → H+ [cytoplasm] + D-glucose [cytoplasm] | several | - | KLMA_50360 | -
symport: D-glucose, H+ [e]<=>[c] | H+ [cytoplasm] + D-glucose [cytoplasm] → H+ [extracellular] + D-glucose [extracellular] | several | - | KLMA_50360 | -
symport: D-glucose, H+ [e]<=>[c] | H+ [extracellular] + D-glucose [extracellular] → H+ [cytoplasm] + D-glucose [cytoplasm] | several | - | KLMA_50361 | -
symport: D-glucose, H+ [e]<=>[c] | H+ [cytoplasm] + D-glucose [cytoplasm] → H+ [extracellular] + D-glucose [extracellular] | several | - | KLMA_50361 | -
diffusion: D-glucose [e]<=>[c] | D-glucose [extracellular] → D-glucose [cytoplasm] | several | - | KLMA_50362 | -
diffusion: D-glucose [e]<=>[c] | D-glucose [cytoplasm] → D-glucose [extracellular] | several | - | KLMA_50362 | -
diffusion: D-glucose [e]<=>[c] | D-glucose [extracellular] → D-glucose [cytoplasm] | several | - | KLMA_20402 | -
diffusion: D-glucose [e]<=>[c] | D-glucose [cytoplasm] → D-glucose [extracellular] | several | - | KLMA_20402 | -
diffusion: D-glucose [e]<=>[c] | D-glucose [extracellular] → D-glucose [cytoplasm] | several | - | KLMA_20580 | -
diffusion: D-glucose [e]<=>[c] | D-glucose [cytoplasm] → D-glucose [extracellular] | several | - | KLMA_20580 | -
diffusion: D-glucose [e]<=>[c] | D-glucose [extracellular] → D-glucose [cytoplasm] | several | - | KLMA_70050 | -
diffusion: D-glucose [e]<=>[c] | D-glucose [cytoplasm] → D-glucose [extracellular] | several | - | KLMA_70050 | -
diffusion: D-glucose [e]<=>[c] | D-glucose [extracellular] → D-glucose [cytoplasm] | several | - | KLMA_20830 | -
diffusion: D-glucose [e]<=>[c] | D-glucose [cytoplasm] → D-glucose [extracellular] | several | - | KLMA_20830 | -
diffusion: D-glucose [e]<=>[c] | D-glucose [extracellular] → D-glucose [cytoplasm] | several | - | KLMA_30010 | -
diffusion: D-glucose [e]<=>[c] | D-glucose [cytoplasm] → D-glucose [extracellular] | several | - | KLMA_30010 | -
diffusion: D-glucose [e]<=>[c] | D-glucose [extracellular] → D-glucose [cytoplasm] | several | - | KLMA_30728 | -
diffusion: D-glucose [e]<=>[c] | D-glucose [cytoplasm] → D-glucose [extracellular] | several | - | KLMA_30728 | -
diffusion: D-glucose [e]<=>[c] | D-glucose [extracellular] → D-glucose [cytoplasm] | several | - | KLMA_80005 | -
diffusion: D-glucose [e]<=>[c] | D-glucose [cytoplasm] → D-glucose [extracellular] | several | - | KLMA_80005 | -
diffusion: D-glucose [e]<=>[c] | D-glucose [extracellular] → D-glucose [cytoplasm] | several | - | KLMA_20638 | -
diffusion: D-glucose [e]<=>[c] | D-glucose [cytoplasm] → D-glucose [extracellular] | several | - | KLMA_20638 | -
diffusion: D-glucose [e]<=>[c] | D-glucose [extracellular] → D-glucose [cytoplasm] | several | - | KLMA_50363 | -
diffusion: D-glucose [e]<=>[c] | D-glucose [cytoplasm] → D-glucose [extracellular] | several | - | KLMA_50363 | -
diffusion: D-glucose [e]<=>[c] | D-glucose [extracellular] → D-glucose [cytoplasm] | several | - | KLMA_10545 | -
diffusion: D-glucose [e]<=>[c] | D-glucose [cytoplasm] → D-glucose [extracellular] | several | - | KLMA_10545 | -
diffusion: D-glucose [e]<=>[c] | D-glucose [extracellular] → D-glucose [cytoplasm] | several | - | KLMA_50364 | -
diffusion: D-glucose [e]<=>[c] | D-glucose [cytoplasm] → D-glucose [extracellular] | several | - | KLMA_50364 | -
diffusion: D-glucose [e]<=>[c] | D-glucose [extracellular] → D-glucose [cytoplasm] | several | - | KLMA_60507 | -
diffusion: D-glucose [e]<=>[c] | D-glucose [cytoplasm] → D-glucose [extracellular] | several | - | KLMA_60507 | -
diffusion: D-glucose [e]<=>[c] | D-glucose [extracellular] → D-glucose [cytoplasm] | several | - | KLMA_30607 | -
diffusion: D-glucose [e]<=>[c] | D-glucose [cytoplasm] → D-glucose [extracellular] | several | - | KLMA_30607 | -
diffusion: D-glucose [e]<=>[c] | D-glucose [extracellular] → D-glucose [cytoplasm] | several | - | KLMA_60180 | -
diffusion: D-glucose [e]<=>[c] | D-glucose [cytoplasm] → D-glucose [extracellular] | several | - | KLMA_60180 | -
diffusion: D-glucose [e]<=>[c] | D-glucose [extracellular] → D-glucose [cytoplasm] | several | - | KLMA_40096 | -
diffusion: D-glucose [e]<=>[c] | D-glucose [cytoplasm] → D-glucose [extracellular] | several | - | KLMA_40096 | -
diffusion: D-glucose [e]<=>[c] | D-glucose [extracellular] → D-glucose [cytoplasm] | several | - | KLMA_20544 | -
diffusion: D-glucose [e]<=>[c] | D-glucose [cytoplasm] → D-glucose [extracellular] | several | - | KLMA_20544 | -
diffusion: D-glucose [e]<=>[c] | D-glucose [extracellular] → D-glucose [cytoplasm] | several | - | KLMA_70145 | -
diffusion: D-glucose [e]<=>[c] | D-glucose [cytoplasm] → D-glucose [extracellular] | several | - | KLMA_70145 | -
diffusion: D-glucose [e]<=>[c] | D-glucose [extracellular] → D-glucose [cytoplasm] | several | - | KLMA_80101 | -
diffusion: D-glucose [e]<=>[c] | D-glucose [cytoplasm] → D-glucose [extracellular] | several | - | KLMA_80101 | -
diffusion: D-glucose [e]<=>[c] | D-glucose [extracellular] → D-glucose [cytoplasm] | several | - | KLMA_10546 | -
diffusion: D-glucose [e]<=>[c] | D-glucose [cytoplasm] → D-glucose [extracellular] | several | - | KLMA_10546 | -
diffusion: D-glucose [e]<=>[c] | D-glucose [extracellular] → D-glucose [cytoplasm] | several | - | KLMA_10547 | -
diffusion: D-glucose [e]<=>[c] | D-glucose [cytoplasm] → D-glucose [extracellular] | several | - | KLMA_10547 | -
diffusion: D-glucose [e]<=>[c] | D-glucose [extracellular] → D-glucose [cytoplasm] | several | - | KLMA_50032 | -
diffusion: D-glucose [e]<=>[c] | D-glucose [cytoplasm] → D-glucose [extracellular] | several | - | KLMA_50032 | -
diffusion: D-glucose [e]<=>[c] | D-glucose [extracellular] → D-glucose [cytoplasm] | several | - | KLMA_80389 | -
diffusion: D-glucose [e]<=>[c] | D-glucose [cytoplasm] → D-glucose [extracellular] | several | - | KLMA_80389 | -
diffusion: D-glucose [e]<=>[c] | D-glucose [extracellular] → D-glucose [cytoplasm] | several | - | KLMA_70003 | -
diffusion: D-glucose [e]<=>[c] | D-glucose [cytoplasm] → D-glucose [extracellular] | several | - | KLMA_70003 | -
diffusion: D-glucose [e]<=>[c] | D-glucose [extracellular] → D-glucose [cytoplasm] | several | - | KLMA_80273 | -
diffusion: D-glucose [e]<=>[c] | D-glucose [cytoplasm] → D-glucose [extracellular] | several | - | KLMA_80273 | -
diffusion: D-glucose [e]<=>[c] | D-glucose [extracellular] → D-glucose [cytoplasm] | several | - | KLMA_50360 | -
diffusion: D-glucose [e]<=>[c] | D-glucose [cytoplasm] → D-glucose [extracellular] | several | - | KLMA_50360 | -
diffusion: D-glucose [e]<=>[c] | D-glucose [extracellular] → D-glucose [cytoplasm] | several | - | KLMA_50361 | -
diffusion: D-glucose [e]<=>[c] | D-glucose [cytoplasm] → D-glucose [extracellular] | several | - | KLMA_50361 | -
symport: D-mannose, H+ [e]<=>[c] | H+ [extracellular] + D-mannose [extracellular] → H+ [cytoplasm] + D-mannose [cytoplasm] | several | - | KLMA_50362 | -
symport: D-mannose, H+ [e]<=>[c] | H+ [cytoplasm] + D-mannose [cytoplasm] → H+ [extracellular] + D-mannose [extracellular] | several | - | KLMA_50362 | -
symport: D-mannose, H+ [e]<=>[c] | H+ [extracellular] + D-mannose [extracellular] → H+ [cytoplasm] + D-mannose [cytoplasm] | several | - | KLMA_20402 | -
symport: D-mannose, H+ [e]<=>[c] | H+ [cytoplasm] + D-mannose [cytoplasm] → H+ [extracellular] + D-mannose [extracellular] | several | - | KLMA_20402 | -
symport: D-mannose, H+ [e]<=>[c] | H+ [extracellular] + D-mannose [extracellular] → H+ [cytoplasm] + D-mannose [cytoplasm] | several | - | KLMA_20580 | -
symport: D-mannose, H+ [e]<=>[c] | H+ [cytoplasm] + D-mannose [cytoplasm] → H+ [extracellular] + D-mannose [extracellular] | several | - | KLMA_20580 | -
symport: D-mannose, H+ [e]<=>[c] | H+ [extracellular] + D-mannose [extracellular] → H+ [cytoplasm] + D-mannose [cytoplasm] | several | - | KLMA_70050 | -
symport: D-mannose, H+ [e]<=>[c] | H+ [cytoplasm] + D-mannose [cytoplasm] → H+ [extracellular] + D-mannose [extracellular] | several | - | KLMA_70050 | -
symport: D-mannose, H+ [e]<=>[c] | H+ [extracellular] + D-mannose [extracellular] → H+ [cytoplasm] + D-mannose [cytoplasm] | several | - | KLMA_20830 | -
symport: D-mannose, H+ [e]<=>[c] | H+ [cytoplasm] + D-mannose [cytoplasm] → H+ [extracellular] + D-mannose [extracellular] | several | - | KLMA_20830 | -
symport: D-mannose, H+ [e]<=>[c] | H+ [extracellular] + D-mannose [extracellular] → H+ [cytoplasm] + D-mannose [cytoplasm] | several | - | KLMA_30010 | -
symport: D-mannose, H+ [e]<=>[c] | H+ [cytoplasm] + D-mannose [cytoplasm] → H+ [extracellular] + D-mannose [extracellular] | several | - | KLMA_30010 | -
symport: D-mannose, H+ [e]<=>[c] | H+ [extracellular] + D-mannose [extracellular] → H+ [cytoplasm] + D-mannose [cytoplasm] | several | - | KLMA_30728 | -
symport: D-mannose, H+ [e]<=>[c] | H+ [cytoplasm] + D-mannose [cytoplasm] → H+ [extracellular] + D-mannose [extracellular] | several | - | KLMA_30728 | -
symport: D-mannose, H+ [e]<=>[c] | H+ [extracellular] + D-mannose [extracellular] → H+ [cytoplasm] + D-mannose [cytoplasm] | several | - | KLMA_80005 | -
symport: D-mannose, H+ [e]<=>[c] | H+ [cytoplasm] + D-mannose [cytoplasm] → H+ [extracellular] + D-mannose [extracellular] | several | - | KLMA_80005 | -
symport: D-mannose, H+ [e]<=>[c] | H+ [extracellular] + D-mannose [extracellular] → H+ [cytoplasm] + D-mannose [cytoplasm] | several | - | KLMA_20638 | -
symport: D-mannose, H+ [e]<=>[c] | H+ [cytoplasm] + D-mannose [cytoplasm] → H+ [extracellular] + D-mannose [extracellular] | several | - | KLMA_20638 | -
symport: D-mannose, H+ [e]<=>[c] | H+ [extracellular] + D-mannose [extracellular] → H+ [cytoplasm] + D-mannose [cytoplasm] | several | - | KLMA_50363 | -
symport: D-mannose, H+ [e]<=>[c] | H+ [cytoplasm] + D-mannose [cytoplasm] → H+ [extracellular] + D-mannose [extracellular] | several | - | KLMA_50363 | -
symport: D-mannose, H+ [e]<=>[c] | H+ [extracellular] + D-mannose [extracellular] → H+ [cytoplasm] + D-mannose [cytoplasm] | several | - | KLMA_10545 | -
symport: D-mannose, H+ [e]<=>[c] | H+ [cytoplasm] + D-mannose [cytoplasm] → H+ [extracellular] + D-mannose [extracellular] | several | - | KLMA_10545 | -
symport: D-mannose, H+ [e]<=>[c] | H+ [extracellular] + D-mannose [extracellular] → H+ [cytoplasm] + D-mannose [cytoplasm] | several | - | KLMA_50364 | -
symport: D-mannose, H+ [e]<=>[c] | H+ [cytoplasm] + D-mannose [cytoplasm] → H+ [extracellular] + D-mannose [extracellular] | several | - | KLMA_50364 | -
symport: D-mannose, H+ [e]<=>[c] | H+ [extracellular] + D-mannose [extracellular] → H+ [cytoplasm] + D-mannose [cytoplasm] | several | - | KLMA_60507 | -
symport: D-mannose, H+ [e]<=>[c] | H+ [cytoplasm] + D-mannose [cytoplasm] → H+ [extracellular] + D-mannose [extracellular] | several | - | KLMA_60507 | -
symport: D-mannose, H+ [e]<=>[c] | H+ [extracellular] + D-mannose [extracellular] → H+ [cytoplasm] + D-mannose [cytoplasm] | several | - | KLMA_30607 | -
symport: D-mannose, H+ [e]<=>[c] | H+ [cytoplasm] + D-mannose [cytoplasm] → H+ [extracellular] + D-mannose [extracellular] | several | - | KLMA_30607 | -
symport: D-mannose, H+ [e]<=>[c] | H+ [extracellular] + D-mannose [extracellular] → H+ [cytoplasm] + D-mannose [cytoplasm] | several | - | KLMA_60180 | -
symport: D-mannose, H+ [e]<=>[c] | H+ [cytoplasm] + D-mannose [cytoplasm] → H+ [extracellular] + D-mannose [extracellular] | several | - | KLMA_60180 | -
symport: D-mannose, H+ [e]<=>[c] | H+ [extracellular] + D-mannose [extracellular] → H+ [cytoplasm] + D-mannose [cytoplasm] | several | - | KLMA_70145 | -
symport: D-mannose, H+ [e]<=>[c] | H+ [cytoplasm] + D-mannose [cytoplasm] → H+ [extracellular] + D-mannose [extracellular] | several | - | KLMA_70145 | -
symport: D-mannose, H+ [e]<=>[c] | H+ [extracellular] + D-mannose [extracellular] → H+ [cytoplasm] + D-mannose [cytoplasm] | several | - | KLMA_80101 | -
symport: D-mannose, H+ [e]<=>[c] | H+ [cytoplasm] + D-mannose [cytoplasm] → H+ [extracellular] + D-mannose [extracellular] | several | - | KLMA_80101 | -
symport: D-mannose, H+ [e]<=>[c] | H+ [extracellular] + D-mannose [extracellular] → H+ [cytoplasm] + D-mannose [cytoplasm] | several | - | KLMA_10546 | -
symport: D-mannose, H+ [e]<=>[c] | H+ [cytoplasm] + D-mannose [cytoplasm] → H+ [extracellular] + D-mannose [extracellular] | several | - | KLMA_10546 | -
symport: D-mannose, H+ [e]<=>[c] | H+ [extracellular] + D-mannose [extracellular] → H+ [cytoplasm] + D-mannose [cytoplasm] | several | - | KLMA_10547 | -
symport: D-mannose, H+ [e]<=>[c] | H+ [cytoplasm] + D-mannose [cytoplasm] → H+ [extracellular] + D-mannose [extracellular] | several | - | KLMA_10547 | -
symport: D-mannose, H+ [e]<=>[c] | H+ [extracellular] + D-mannose [extracellular] → H+ [cytoplasm] + D-mannose [cytoplasm] | several | - | KLMA_50032 | -
symport: D-mannose, H+ [e]<=>[c] | H+ [cytoplasm] + D-mannose [cytoplasm] → H+ [extracellular] + D-mannose [extracellular] | several | - | KLMA_50032 | -
symport: D-mannose, H+ [e]<=>[c] | H+ [extracellular] + D-mannose [extracellular] → H+ [cytoplasm] + D-mannose [cytoplasm] | several | - | KLMA_80389 | -
symport: D-mannose, H+ [e]<=>[c] | H+ [cytoplasm] + D-mannose [cytoplasm] → H+ [extracellular] + D-mannose [extracellular] | several | - | KLMA_80389 | -
symport: D-mannose, H+ [e]<=>[c] | H+ [extracellular] + D-mannose [extracellular] → H+ [cytoplasm] + D-mannose [cytoplasm] | several | - | KLMA_70003 | -
symport: D-mannose, H+ [e]<=>[c] | H+ [cytoplasm] + D-mannose [cytoplasm] → H+ [extracellular] + D-mannose [extracellular] | several | - | KLMA_70003 | -
symport: D-mannose, H+ [e]<=>[c] | H+ [extracellular] + D-mannose [extracellular] → H+ [cytoplasm] + D-mannose [cytoplasm] | several | - | KLMA_80273 | -
symport: D-mannose, H+ [e]<=>[c] | H+ [cytoplasm] + D-mannose [cytoplasm] → H+ [extracellular] + D-mannose [extracellular] | several | - | KLMA_80273 | -
symport: D-mannose, H+ [e]<=>[c] | H+ [extracellular] + D-mannose [extracellular] → H+ [cytoplasm] + D-mannose [cytoplasm] | several | - | KLMA_50360 | -
symport: D-mannose, H+ [e]<=>[c] | H+ [cytoplasm] + D-mannose [cytoplasm] → H+ [extracellular] + D-mannose [extracellular] | several | - | KLMA_50360 | -
symport: D-mannose, H+ [e]<=>[c] | H+ [extracellular] + D-mannose [extracellular] → H+ [cytoplasm] + D-mannose [cytoplasm] | several | - | KLMA_50361 | -
symport: D-mannose, H+ [e]<=>[c] | H+ [cytoplasm] + D-mannose [cytoplasm] → H+ [extracellular] + D-mannose [extracellular] | several | - | KLMA_50361 | -
diffusion: D-mannose [e]<=>[c] | D-mannose [extracellular] → D-mannose [cytoplasm] | several | - | KLMA_50362 | -
diffusion: D-mannose [e]<=>[c] | D-mannose [cytoplasm] → D-mannose [extracellular] | several | - | KLMA_50362 | -
diffusion: D-mannose [e]<=>[c] | D-mannose [extracellular] → D-mannose [cytoplasm] | several | - | KLMA_20402 | -
diffusion: D-mannose [e]<=>[c] | D-mannose [cytoplasm] → D-mannose [extracellular] | several | - | KLMA_20402 | -
diffusion: D-mannose [e]<=>[c] | D-mannose [extracellular] → D-mannose [cytoplasm] | several | - | KLMA_20580 | -
diffusion: D-mannose [e]<=>[c] | D-mannose [cytoplasm] → D-mannose [extracellular] | several | - | KLMA_20580 | -
diffusion: D-mannose [e]<=>[c] | D-mannose [extracellular] → D-mannose [cytoplasm] | several | - | KLMA_70050 | -
diffusion: D-mannose [e]<=>[c] | D-mannose [cytoplasm] → D-mannose [extracellular] | several | - | KLMA_70050 | -
diffusion: D-mannose [e]<=>[c] | D-mannose [extracellular] → D-mannose [cytoplasm] | several | - | KLMA_20830 | -
diffusion: D-mannose [e]<=>[c] | D-mannose [cytoplasm] → D-mannose [extracellular] | several | - | KLMA_20830 | -
diffusion: D-mannose [e]<=>[c] | D-mannose [extracellular] → D-mannose [cytoplasm] | several | - | KLMA_30010 | -
diffusion: D-mannose [e]<=>[c] | D-mannose [cytoplasm] → D-mannose [extracellular] | several | - | KLMA_30010 | -
diffusion: D-mannose [e]<=>[c] | D-mannose [extracellular] → D-mannose [cytoplasm] | several | - | KLMA_30728 | -
diffusion: D-mannose [e]<=>[c] | D-mannose [cytoplasm] → D-mannose [extracellular] | several | - | KLMA_30728 | -
diffusion: D-mannose [e]<=>[c] | D-mannose [extracellular] → D-mannose [cytoplasm] | several | - | KLMA_80005 | -
diffusion: D-mannose [e]<=>[c] | D-mannose [cytoplasm] → D-mannose [extracellular] | several | - | KLMA_80005 | -
diffusion: D-mannose [e]<=>[c] | D-mannose [extracellular] → D-mannose [cytoplasm] | several | - | KLMA_20638 | -
diffusion: D-mannose [e]<=>[c] | D-mannose [cytoplasm] → D-mannose [extracellular] | several | - | KLMA_20638 | -
diffusion: D-mannose [e]<=>[c] | D-mannose [extracellular] → D-mannose [cytoplasm] | several | - | KLMA_50363 | -
diffusion: D-mannose [e]<=>[c] | D-mannose [cytoplasm] → D-mannose [extracellular] | several | - | KLMA_50363 | -
diffusion: D-mannose [e]<=>[c] | D-mannose [extracellular] → D-mannose [cytoplasm] | several | - | KLMA_10545 | -
diffusion: D-mannose [e]<=>[c] | D-mannose [cytoplasm] → D-mannose [extracellular] | several | - | KLMA_10545 | -
diffusion: D-mannose [e]<=>[c] | D-mannose [extracellular] → D-mannose [cytoplasm] | several | - | KLMA_50364 | -
diffusion: D-mannose [e]<=>[c] | D-mannose [cytoplasm] → D-mannose [extracellular] | several | - | KLMA_50364 | -
diffusion: D-mannose [e]<=>[c] | D-mannose [extracellular] → D-mannose [cytoplasm] | several | - | KLMA_60507 | -
diffusion: D-mannose [e]<=>[c] | D-mannose [cytoplasm] → D-mannose [extracellular] | several | - | KLMA_60507 | -
diffusion: D-mannose [e]<=>[c] | D-mannose [extracellular] → D-mannose [cytoplasm] | several | - | KLMA_30607 | -
diffusion: D-mannose [e]<=>[c] | D-mannose [cytoplasm] → D-mannose [extracellular] | several | - | KLMA_30607 | -
diffusion: D-mannose [e]<=>[c] | D-mannose [extracellular] → D-mannose [cytoplasm] | several | - | KLMA_60180 | -
diffusion: D-mannose [e]<=>[c] | D-mannose [cytoplasm] → D-mannose [extracellular] | several | - | KLMA_60180 | -
diffusion: D-mannose [e]<=>[c] | D-mannose [extracellular] → D-mannose [cytoplasm] | several | - | KLMA_70145 | -
diffusion: D-mannose [e]<=>[c] | D-mannose [cytoplasm] → D-mannose [extracellular] | several | - | KLMA_70145 | -
diffusion: D-mannose [e]<=>[c] | D-mannose [extracellular] → D-mannose [cytoplasm] | several | - | KLMA_80101 | -
diffusion: D-mannose [e]<=>[c] | D-mannose [cytoplasm] → D-mannose [extracellular] | several | - | KLMA_80101 | -
diffusion: D-mannose [e]<=>[c] | D-mannose [extracellular] → D-mannose [cytoplasm] | several | - | KLMA_10546 | -
diffusion: D-mannose [e]<=>[c] | D-mannose [cytoplasm] → D-mannose [extracellular] | several | - | KLMA_10546 | -
diffusion: D-mannose [e]<=>[c] | D-mannose [extracellular] → D-mannose [cytoplasm] | several | - | KLMA_10547 | -
diffusion: D-mannose [e]<=>[c] | D-mannose [cytoplasm] → D-mannose [extracellular] | several | - | KLMA_10547 | -
diffusion: D-mannose [e]<=>[c] | D-mannose [extracellular] → D-mannose [cytoplasm] | several | - | KLMA_50032 | -
diffusion: D-mannose [e]<=>[c] | D-mannose [cytoplasm] → D-mannose [extracellular] | several | - | KLMA_50032 | -
diffusion: D-mannose [e]<=>[c] | D-mannose [extracellular] → D-mannose [cytoplasm] | several | - | KLMA_80389 | -
diffusion: D-mannose [e]<=>[c] | D-mannose [cytoplasm] → D-mannose [extracellular] | several | - | KLMA_80389 | -
diffusion: D-mannose [e]<=>[c] | D-mannose [extracellular] → D-mannose [cytoplasm] | several | - | KLMA_70003 | -
diffusion: D-mannose [e]<=>[c] | D-mannose [cytoplasm] → D-mannose [extracellular] | several | - | KLMA_70003 | -
diffusion: D-mannose [e]<=>[c] | D-mannose [extracellular] → D-mannose [cytoplasm] | several | - | KLMA_80273 | -
diffusion: D-mannose [e]<=>[c] | D-mannose [cytoplasm] → D-mannose [extracellular] | several | - | KLMA_80273 | -
diffusion: D-mannose [e]<=>[c] | D-mannose [extracellular] → D-mannose [cytoplasm] | several | - | KLMA_50360 | -
diffusion: D-mannose [e]<=>[c] | D-mannose [cytoplasm] → D-mannose [extracellular] | several | - | KLMA_50360 | -
diffusion: D-mannose [e]<=>[c] | D-mannose [extracellular] → D-mannose [cytoplasm] | several | - | KLMA_50361 | -
diffusion: D-mannose [e]<=>[c] | D-mannose [cytoplasm] → D-mannose [extracellular] | several | - | KLMA_50361 | -
symport: D-ornithine, H+ [e]=>[c] | H+ [extracellular] + D-ornithine [extracellular] → H+ [cytoplasm] + D-ornithine [cytoplasm] | several | - | KLMA_50040 | -
antiport: D-ornithine vs H+ [e]<=>[c] | H+ [extracellular] + D-ornithine [cytoplasm] → H+ [cytoplasm] + D-ornithine [extracellular] | several | - | KLMA_70354 | -
symport: D-ornithine, H+ [e]=>[c] | H+ [extracellular] + D-ornithine [extracellular] → H+ [cytoplasm] + D-ornithine [cytoplasm] | several | - | KLMA_30073 | -
antiport: D-ornithine vs H+ [e]<=>[c] | H+ [extracellular] + D-ornithine [cytoplasm] → H+ [cytoplasm] + D-ornithine [extracellular] | several | - | KLMA_60531 | -
symport: D-ornithine, H+ [e]=>[c] | H+ [extracellular] + D-ornithine [extracellular] → H+ [cytoplasm] + D-ornithine [cytoplasm] | several | - | KLMA_30017 | -
antiport: D-ornithine vs H+ [e]<=>[c] | H+ [extracellular] + D-ornithine [cytoplasm] → H+ [cytoplasm] + D-ornithine [extracellular] | several | - | KLMA_60041 | -
symport: D-ornithine, H+ [e]=>[c] | H+ [extracellular] + D-ornithine [extracellular] → H+ [cytoplasm] + D-ornithine [cytoplasm] | several | - | KLMA_60221 | -
antiport: D-ornithine vs H+ [e]<=>[c] | H+ [extracellular] + D-ornithine [cytoplasm] → H+ [cytoplasm] + D-ornithine [extracellular] | several | - | KLMA_30093 | -
symport: D-ornithine, H+ [e]=>[c] | H+ [extracellular] + D-ornithine [extracellular] → H+ [cytoplasm] + D-ornithine [cytoplasm] | several | - | KLMA_50232 | -
antiport: D-ornithine vs H+ [e]<=>[c] | H+ [extracellular] + D-ornithine [cytoplasm] → H+ [cytoplasm] + D-ornithine [extracellular] | several | - | KLMA_20795 | -
symport: D-ornithine, H+ [e]=>[c] | H+ [extracellular] + D-ornithine [extracellular] → H+ [cytoplasm] + D-ornithine [cytoplasm] | several | - | KLMA_30352 | -
antiport: D-ornithine vs H+ [e]<=>[c] | H+ [extracellular] + D-ornithine [cytoplasm] → H+ [cytoplasm] + D-ornithine [extracellular] | several | - | KLMA_20485 | -
symport: D-ornithine, H+ [e]=>[c] | H+ [extracellular] + D-ornithine [extracellular] → H+ [cytoplasm] + D-ornithine [cytoplasm] | several | - | KLMA_50507 | -
antiport: D-ornithine vs H+ [e]<=>[c] | H+ [extracellular] + D-ornithine [cytoplasm] → H+ [cytoplasm] + D-ornithine [extracellular] | several | - | KLMA_20592 | -
symport: D-ornithine, H+ [e]=>[c] | H+ [extracellular] + D-ornithine [extracellular] → H+ [cytoplasm] + D-ornithine [cytoplasm] | several | - | KLMA_10532 | -
antiport: D-ornithine vs H+ [e]<=>[c] | H+ [extracellular] + D-ornithine [cytoplasm] → H+ [cytoplasm] + D-ornithine [extracellular] | several | - | KLMA_50433 | -
symport: D-ornithine, H+ [e]=>[c] | H+ [extracellular] + D-ornithine [extracellular] → H+ [cytoplasm] + D-ornithine [cytoplasm] | several | - | KLMA_70214 | -
antiport: D-ornithine vs H+ [e]<=>[c] | H+ [extracellular] + D-ornithine [cytoplasm] → H+ [cytoplasm] + D-ornithine [extracellular] | several | - | KLMA_80068 | -
symport: D-ornithine, H+ [e]=>[c] | H+ [extracellular] + D-ornithine [extracellular] → H+ [cytoplasm] + D-ornithine [cytoplasm] | several | - | KLMA_40123 | -
symport: D-ornithine, H+ [e]=>[c] | H+ [extracellular] + D-ornithine [extracellular] → H+ [cytoplasm] + D-ornithine [cytoplasm] | several | - | KLMA_10106 | -
symport: D-ornithine, H+ [e]=>[c] | H+ [extracellular] + D-ornithine [extracellular] → H+ [cytoplasm] + D-ornithine [cytoplasm] | several | - | KLMA_60074 | -
symport: D-ornithine, H+ [e]=>[c] | H+ [extracellular] + D-ornithine [extracellular] → H+ [cytoplasm] + D-ornithine [cytoplasm] | several | - | KLMA_10394 | -
symport: D-ornithine, H+ [e]=>[c] | H+ [extracellular] + D-ornithine [extracellular] → H+ [cytoplasm] + D-ornithine [cytoplasm] | several | - | KLMA_10071 | -
symport: D-ornithine, H+ [e]=>[c] | H+ [extracellular] + D-ornithine [extracellular] → H+ [cytoplasm] + D-ornithine [cytoplasm] | several | - | KLMA_80054 | -
symport: D-ornithine, H+ [e]=>[c] | H+ [extracellular] + D-ornithine [extracellular] → H+ [cytoplasm] + D-ornithine [cytoplasm] | several | - | KLMA_10107 | -
antiport: D-ornithine vs H+ [e]<=>[c] | H+ [cytoplasm] + D-ornithine [extracellular] → H+ [extracellular] + D-ornithine [cytoplasm] | several | - | KLMA_70354 | -
antiport: D-ornithine vs H+ [e]<=>[c] | H+ [cytoplasm] + D-ornithine [extracellular] → H+ [extracellular] + D-ornithine [cytoplasm] | several | - | KLMA_60531 | -
antiport: D-ornithine vs H+ [e]<=>[c] | H+ [cytoplasm] + D-ornithine [extracellular] → H+ [extracellular] + D-ornithine [cytoplasm] | several | - | KLMA_60041 | -
antiport: D-ornithine vs H+ [e]<=>[c] | H+ [cytoplasm] + D-ornithine [extracellular] → H+ [extracellular] + D-ornithine [cytoplasm] | several | - | KLMA_30093 | -
antiport: D-ornithine vs H+ [e]<=>[c] | H+ [cytoplasm] + D-ornithine [extracellular] → H+ [extracellular] + D-ornithine [cytoplasm] | several | - | KLMA_20795 | -
antiport: D-ornithine vs H+ [e]<=>[c] | H+ [cytoplasm] + D-ornithine [extracellular] → H+ [extracellular] + D-ornithine [cytoplasm] | several | - | KLMA_20485 | -
antiport: D-ornithine vs H+ [e]<=>[c] | H+ [cytoplasm] + D-ornithine [extracellular] → H+ [extracellular] + D-ornithine [cytoplasm] | several | - | KLMA_20592 | -
antiport: D-ornithine vs H+ [e]<=>[c] | H+ [cytoplasm] + D-ornithine [extracellular] → H+ [extracellular] + D-ornithine [cytoplasm] | several | - | KLMA_50433 | -
antiport: D-ornithine vs H+ [e]<=>[c] | H+ [cytoplasm] + D-ornithine [extracellular] → H+ [extracellular] + D-ornithine [cytoplasm] | several | - | KLMA_80068 | -
symport: D-proline, H+ [e]<=>[c] | H+ [extracellular] + D-proline [extracellular] → H+ [cytoplasm] + D-proline [cytoplasm] | several | - | KLMA_20258 | -
symport: D-proline, H+ [e]<=>[c] | H+ [cytoplasm] + D-proline [cytoplasm] → H+ [extracellular] + D-proline [extracellular] | several | - | KLMA_20258 | -
symport: D-proline, H+ [e]<=>[c] | H+ [extracellular] + D-proline [extracellular] → H+ [cytoplasm] + D-proline [cytoplasm] | several | - | KLMA_60073 | -
symport: D-proline, H+ [e]<=>[c] | H+ [cytoplasm] + D-proline [cytoplasm] → H+ [extracellular] + D-proline [extracellular] | several | - | KLMA_60073 | -
symport: D-proline, H+ [e]=>[c] | H+ [extracellular] + D-proline [extracellular] → H+ [cytoplasm] + D-proline [cytoplasm] | several | - | KLMA_50040 | -
symport: D-proline, H+ [e]=>[c] | H+ [extracellular] + D-proline [extracellular] → H+ [cytoplasm] + D-proline [cytoplasm] | several | - | KLMA_20833 | -
symport: D-proline, H+ [e]=>[c] | H+ [extracellular] + D-proline [extracellular] → H+ [cytoplasm] + D-proline [cytoplasm] | several | - | KLMA_50637 | -
symport: D-proline, H+ [e]=>[c] | H+ [extracellular] + D-proline [extracellular] → H+ [cytoplasm] + D-proline [cytoplasm] | several | - | KLMA_10106 | -
symport: D-proline, H+ [e]=>[c] | H+ [extracellular] + D-proline [extracellular] → H+ [cytoplasm] + D-proline [cytoplasm] | several | - | KLMA_60074 | -
symport: D-proline, H+ [e]=>[c] | H+ [extracellular] + D-proline [extracellular] → H+ [cytoplasm] + D-proline [cytoplasm] | several | - | KLMA_10394 | -
symport: D-proline, H+ [e]=>[c] | H+ [extracellular] + D-proline [extracellular] → H+ [cytoplasm] + D-proline [cytoplasm] | several | - | KLMA_10071 | -
symport: D-proline, H+ [e]=>[c] | H+ [extracellular] + D-proline [extracellular] → H+ [cytoplasm] + D-proline [cytoplasm] | several | - | KLMA_80054 | -
symport: D-proline, H+ [e]=>[c] | H+ [extracellular] + D-proline [extracellular] → H+ [cytoplasm] + D-proline [cytoplasm] | several | - | KLMA_30509 | -
symport: D-proline, H+ [e]=>[c] | H+ [extracellular] + D-proline [extracellular] → H+ [cytoplasm] + D-proline [cytoplasm] | several | - | KLMA_10107 | -
symport: D-proline, H+ [e]=>[c] | H+ [extracellular] + D-proline [extracellular] → H+ [cytoplasm] + D-proline [cytoplasm] | several | - | KLMA_30073 | -
symport: D-proline, H+ [e]=>[c] | H+ [extracellular] + D-proline [extracellular] → H+ [cytoplasm] + D-proline [cytoplasm] | several | - | KLMA_70214 | -
symport: D-proline, H+ [e]=>[c] | H+ [extracellular] + D-proline [extracellular] → H+ [cytoplasm] + D-proline [cytoplasm] | several | - | KLMA_30017 | -
symport: D-proline, H+ [e]=>[c] | H+ [extracellular] + D-proline [extracellular] → H+ [cytoplasm] + D-proline [cytoplasm] | several | - | KLMA_60221 | -
symport: D-proline, H+ [e]=>[c] | H+ [extracellular] + D-proline [extracellular] → H+ [cytoplasm] + D-proline [cytoplasm] | several | - | KLMA_50232 | -
symport: D-proline, H+ [e]=>[c] | H+ [extracellular] + D-proline [extracellular] → H+ [cytoplasm] + D-proline [cytoplasm] | several | - | KLMA_30352 | -
symport: D-proline, H+ [e]=>[c] | H+ [extracellular] + D-proline [extracellular] → H+ [cytoplasm] + D-proline [cytoplasm] | several | - | KLMA_50507 | -
symport: D-proline, H+ [e]=>[c] | H+ [extracellular] + D-proline [extracellular] → H+ [cytoplasm] + D-proline [cytoplasm] | several | - | KLMA_10532 | -
symport: D-proline, H+ [e]=>[c] | H+ [extracellular] + D-proline [extracellular] → H+ [cytoplasm] + D-proline [cytoplasm] | several | - | KLMA_10386 | -
symport: D-proline, H+ [e]=>[c] | H+ [extracellular] + D-proline [extracellular] → H+ [cytoplasm] + D-proline [cytoplasm] | several | - | KLMA_70384 | -
symport: D-proline, H+ [e]=>[c] | H+ [extracellular] + D-proline [extracellular] → H+ [cytoplasm] + D-proline [cytoplasm] | several | - | KLMA_80006 | -
symport: D-proline, H+ [e]=>[c] | H+ [extracellular] + D-proline [extracellular] → H+ [cytoplasm] + D-proline [cytoplasm] | several | - | KLMA_80007 | -
symport: D-proline, H+ [e]=>[c] | H+ [extracellular] + D-proline [extracellular] → H+ [cytoplasm] + D-proline [cytoplasm] | several | - | KLMA_10102 | -
symport: D-proline, H+ [e]=>[c] | H+ [extracellular] + D-proline [extracellular] → H+ [cytoplasm] + D-proline [cytoplasm] | several | - | KLMA_70424 | -
symport: D-proline, H+ [e]=>[c] | H+ [extracellular] + D-proline [extracellular] → H+ [cytoplasm] + D-proline [cytoplasm] | several | - | KLMA_80233 | -
symport: D-proline, H+ [e]=>[c] | H+ [extracellular] + D-proline [extracellular] → H+ [cytoplasm] + D-proline [cytoplasm] | several | - | KLMA_70152 | -
symport: D-proline, H+ [e]=>[c] | H+ [extracellular] + D-proline [extracellular] → H+ [cytoplasm] + D-proline [cytoplasm] | several | - | KLMA_80122 | -
symport: D-proline, H+ [e]=>[c] | H+ [extracellular] + D-proline [extracellular] → H+ [cytoplasm] + D-proline [cytoplasm] | several | - | KLMA_40123 | -
symport: D-proline, H+ [e]=>[c] | H+ [extracellular] + D-proline [extracellular] → H+ [cytoplasm] + D-proline [cytoplasm] | several | - | KLMA_10005 | -
symport: D-ribose, H+ [e]<=>[c] | H+ [extracellular] + D-ribose [extracellular] → H+ [cytoplasm] + D-ribose [cytoplasm] | several | - | KLMA_50362 | -
symport: D-ribose, H+ [e]<=>[c] | H+ [cytoplasm] + D-ribose [cytoplasm] → H+ [extracellular] + D-ribose [extracellular] | several | - | KLMA_50362 | -
symport: D-ribose, H+ [e]<=>[c] | H+ [extracellular] + D-ribose [extracellular] → H+ [cytoplasm] + D-ribose [cytoplasm] | several | - | KLMA_20402 | -
symport: D-ribose, H+ [e]<=>[c] | H+ [cytoplasm] + D-ribose [cytoplasm] → H+ [extracellular] + D-ribose [extracellular] | several | - | KLMA_20402 | -
symport: D-ribose, H+ [e]<=>[c] | H+ [extracellular] + D-ribose [extracellular] → H+ [cytoplasm] + D-ribose [cytoplasm] | several | - | KLMA_20580 | -
symport: D-ribose, H+ [e]<=>[c] | H+ [cytoplasm] + D-ribose [cytoplasm] → H+ [extracellular] + D-ribose [extracellular] | several | - | KLMA_20580 | -
symport: D-ribose, H+ [e]<=>[c] | H+ [extracellular] + D-ribose [extracellular] → H+ [cytoplasm] + D-ribose [cytoplasm] | several | - | KLMA_70050 | -
symport: D-ribose, H+ [e]<=>[c] | H+ [cytoplasm] + D-ribose [cytoplasm] → H+ [extracellular] + D-ribose [extracellular] | several | - | KLMA_70050 | -
symport: D-ribose, H+ [e]<=>[c] | H+ [extracellular] + D-ribose [extracellular] → H+ [cytoplasm] + D-ribose [cytoplasm] | several | - | KLMA_20830 | -
symport: D-ribose, H+ [e]<=>[c] | H+ [cytoplasm] + D-ribose [cytoplasm] → H+ [extracellular] + D-ribose [extracellular] | several | - | KLMA_20830 | -
symport: D-ribose, H+ [e]<=>[c] | H+ [extracellular] + D-ribose [extracellular] → H+ [cytoplasm] + D-ribose [cytoplasm] | several | - | KLMA_30010 | -
symport: D-ribose, H+ [e]<=>[c] | H+ [cytoplasm] + D-ribose [cytoplasm] → H+ [extracellular] + D-ribose [extracellular] | several | - | KLMA_30010 | -
symport: D-ribose, H+ [e]<=>[c] | H+ [extracellular] + D-ribose [extracellular] → H+ [cytoplasm] + D-ribose [cytoplasm] | several | - | KLMA_30728 | -
symport: D-ribose, H+ [e]<=>[c] | H+ [cytoplasm] + D-ribose [cytoplasm] → H+ [extracellular] + D-ribose [extracellular] | several | - | KLMA_30728 | -
symport: D-ribose, H+ [e]<=>[c] | H+ [extracellular] + D-ribose [extracellular] → H+ [cytoplasm] + D-ribose [cytoplasm] | several | - | KLMA_80005 | -
symport: D-ribose, H+ [e]<=>[c] | H+ [cytoplasm] + D-ribose [cytoplasm] → H+ [extracellular] + D-ribose [extracellular] | several | - | KLMA_80005 | -
symport: D-ribose, H+ [e]<=>[c] | H+ [extracellular] + D-ribose [extracellular] → H+ [cytoplasm] + D-ribose [cytoplasm] | several | - | KLMA_20638 | -
symport: D-ribose, H+ [e]<=>[c] | H+ [cytoplasm] + D-ribose [cytoplasm] → H+ [extracellular] + D-ribose [extracellular] | several | - | KLMA_20638 | -
symport: D-ribose, H+ [e]<=>[c] | H+ [extracellular] + D-ribose [extracellular] → H+ [cytoplasm] + D-ribose [cytoplasm] | several | - | KLMA_50363 | -
symport: D-ribose, H+ [e]<=>[c] | H+ [cytoplasm] + D-ribose [cytoplasm] → H+ [extracellular] + D-ribose [extracellular] | several | - | KLMA_50363 | -
symport: D-ribose, H+ [e]<=>[c] | H+ [extracellular] + D-ribose [extracellular] → H+ [cytoplasm] + D-ribose [cytoplasm] | several | - | KLMA_10545 | -
symport: D-ribose, H+ [e]<=>[c] | H+ [cytoplasm] + D-ribose [cytoplasm] → H+ [extracellular] + D-ribose [extracellular] | several | - | KLMA_10545 | -
symport: D-ribose, H+ [e]<=>[c] | H+ [extracellular] + D-ribose [extracellular] → H+ [cytoplasm] + D-ribose [cytoplasm] | several | - | KLMA_50364 | -
symport: D-ribose, H+ [e]<=>[c] | H+ [cytoplasm] + D-ribose [cytoplasm] → H+ [extracellular] + D-ribose [extracellular] | several | - | KLMA_50364 | -
symport: D-ribose, H+ [e]<=>[c] | H+ [extracellular] + D-ribose [extracellular] → H+ [cytoplasm] + D-ribose [cytoplasm] | several | - | KLMA_60507 | -
symport: D-ribose, H+ [e]<=>[c] | H+ [cytoplasm] + D-ribose [cytoplasm] → H+ [extracellular] + D-ribose [extracellular] | several | - | KLMA_60507 | -